Path2Models BMID000000142572: Fructose and mannose metabolism
Organism: Streptococcus agalactiae SA20-06
14 reactions and 16 genes.
The model assigns no subsystems; reactions are grouped by the KEGG pathway of their KEGG reaction, so a group may be only a fragment of its pathway. Arrows are two-way because the pipeline did not curate directions.

1. D-fructose-1,6-bisphosphate D-glyceraldehyde-3-phosphate-lyase (glycerone-phosphate-forming), EC 4.1.2.13
   D-fructofuranose 1,6-bisphosphate(4-) ⇌ D-glyceraldehyde 3-phosphate + glycerone phosphate  (intracellular)
   Genes: SaSA20_0124
   KEGG R01068, R01070

2. D-glyceraldehyde-3-phosphate aldose-ketose-isomerase, EC 5.3.1.1
   glycerone phosphate ⇌ D-glyceraldehyde 3-phosphate  (intracellular)
   Genes: SaSA20_0638
   KEGG R01015

3. D-Fructose 1-phosphate D-glyceraldehyde-3-phosphate-lyase, EC 4.1.2.13
   D-glyceraldehyde + glycerone phosphate ⇌ D-fructofuranose 1-phosphate(2-)  (intracellular)
   Genes: SaSA20_0124
   KEGG R02568

4. Protein-N(pai)-phosphohistidine:sugar N(pai)-phosphotransferase, EC 2.7.1.69
   2 H(+) + Protein histidine + D-fructofuranose 1-phosphate(2-) ⇌ beta-D-fructofuranose + Protein N(pi)-phospho-L-histidine  (intracellular)
   Genes: SaSA20_1086
   KEGG R03232

5. Protein-N(pai)-phosphohistidine:sugar N(pai)-phosphotransferase, EC 2.7.1.69
   2 H(+) + D-mannopyranose 6-phosphate(2-) + Protein histidine ⇌ D-mannopyranose + Protein N(pi)-phospho-L-histidine  (intracellular)
   Genes: SaSA20_0327 or SaSA20_0328 or SaSA20_0329 or SaSA20_1604 or SaSA20_1605 or SaSA20_1606 or SaSA20_1607
   KEGG R02630

6. ATP:D-mannose 6-phosphotransferase, EC 2.7.1.1, 2.7.1.7
   H(+) + D-mannopyranose 6-phosphate(2-) + ADP ⇌ D-mannopyranose + ATP  (intracellular)
   Genes: SaSA20_0327 or SaSA20_0328 or SaSA20_0329 or SaSA20_1604 or SaSA20_1605 or SaSA20_1606 or SaSA20_1607
   KEGG R01326

7. ATP:D-fructose 6-phosphotransferase, EC 2.7.1.1, 2.7.1.4
   H(+) + ADP + beta-D-fructofuranose 6-phosphate(2-) ⇌ beta-D-fructofuranose + ATP  (intracellular)
   Genes: SaSA20_1402
   KEGG R00760, R00867

8. ATP:D-fructose 1-phosphotransferase, EC 2.7.1.3
   H(+) + ADP + D-fructofuranose 1-phosphate(2-) ⇌ beta-D-fructofuranose + ATP  (intracellular)
   Genes: SaSA20_1086
   KEGG R00866

9. ATP:D-fructose-1-phosphate 6-phosphotransferase, EC 2.7.1.56
   H(+) + D-fructofuranose 1,6-bisphosphate(4-) + ADP ⇌ ATP + D-fructofuranose 1-phosphate(2-)  (intracellular)
   Genes: SaSA20_1087
   KEGG R02071

10. L-Rhamnulose-1-phosphate lactaldehyde-lyase, EC 4.1.2.19
   (S)-lactaldehyde + glycerone phosphate ⇌ L-rhamnulose 1-phosphate(2-)  (intracellular)
   Genes: SaSA20_0407
   KEGG R02263

11. ATP:D-fructose-6-phosphate 1-phosphotransferase, EC 2.7.1.11
   H(+) + D-fructofuranose 1,6-bisphosphate(4-) + ADP ⇌ ATP + beta-D-fructofuranose 6-phosphate(2-)  (intracellular)
   Genes: SaSA20_0789 or SaSA20_0501
   KEGG R00756, R04779

12. D-Fructose-1,6-bisphosphate 1-phosphohydrolase, EC 3.1.3.11
   H2O + D-fructofuranose 1,6-bisphosphate(4-) ⇌ beta-D-fructofuranose 6-phosphate(2-) + phosphate  (intracellular)
   Genes: SaSA20_0501 or SaSA20_0789
   KEGG R00762, R04780

13. D-mannose-6-phosphate aldose-ketose-isomerase, EC 5.3.1.8
   beta-D-fructofuranose 6-phosphate(2-) ⇌ D-mannopyranose 6-phosphate(2-)  (intracellular)
   Genes: SaSA20_1401
   KEGG R00772, R01819

14. diphosphate:D-fructose-6-phosphate 1-phosphotransferase, EC 2.7.1.90
   H(+) + D-fructofuranose 1,6-bisphosphate(4-) + phosphate ⇌ diphosphate(3-) + beta-D-fructofuranose 6-phosphate(2-)  (intracellular)
   Genes: SaSA20_0501 or SaSA20_0789
   KEGG R00764, R02073

Genes: SaSA20_0124, SaSA20_0638, SaSA20_0789, SaSA20_0501, SaSA20_1086, SaSA20_0327, SaSA20_0328, SaSA20_0329, SaSA20_1604, SaSA20_1605, SaSA20_1606, SaSA20_1607, SaSA20_1402, SaSA20_1401, SaSA20_1087, SaSA20_0407